Glyoxylate and dicarboxylate metabolism in Campylobacter coli 1909
Subsystem of AGORA2 Campylobacter coli 1909, a genome-scale metabolic model of Campylobacter coli 1909, version 2.01. It holds 8 reactions and 9 genes.

1. Formate Dehydrogenase (FDH), EC 1.2.1.2
   Formate + NAD+ -> CO2 + NADH  (cytosol)
   Genes: CCO55_RS02885

2. Formamide hydro-lyase (FORAHL)
   Formamide <-> hydrogen cyanide + H2O  (cytosol)
   Genes: CCO55_RS01005 or CCO55_RS01010

3. Glycolaldehyde dehydrogenase (GCALDDr), EC 1.2.1.21
   glycolaldehyde + H2O + NAD+ <-> glycolate + 2 H+ + NADH  (cytosol)
   Genes: CCO55_RS01040

4. Glycolate oxidase (GLYCTO1), EC 1.1.3.15
   glycolate + O2 -> glyoxylate + Hydrogen peroxide  (cytosol)
   Genes: CCO55_RS08410

5. Glyoxylate Oxidase (GLXO1)
   glyoxylate + H2O + NAD+ -> 2 H+ + NADH + oxalate(2-)  (cytosol)
   Genes: aldA [WP_002779469.1]

6. Glyoxylate:NADP+ oxidoreductase (CoA-oxalylating) (GLXOR)
   CoA + glyoxylate + NADP+ <-> NADPH + oxalyl-CoA  (cytosol)
   Genes: WP_002816882.1 or fdh3B [WP_002779352.1] or WP_002816879.1

7. (S)-2-Hydroxy-acid:oxygen 2-oxidoreductase (HAOR)
   O2 + (S)-2-Hydroxy acid <-> 2-Oxocarboxylate + Hydrogen peroxide  (cytosol)
   Genes: CCO55_RS08410

8. lacaldehyde reductase (S-propane-1,2-diol forming) (LCARS), EC 1.1.1.77
   H+ + (S)-lactaldehyde + NADH <-> (S)-propane-1,2-diol + NAD+  (cytosol)